871571.3 (emmamglass/ProbioticsAndWomensHealth): Penicillin and cephalosporin biosynthesis
Organism: Mobiluncus mulieris ATCC 35239
3 reactions and 3 genes.
The model file names no subsystems; reactions are grouped by the subsystem or pathway that their identifiers have in BiGG, VMH, KEGG or MetaCyc, so a group may be only a fragment of its pathway.
Gene identifiers with a prefix, such as ams:AMIS_39880, appear to be sequence matches in KEGG and can belong to other species.

- Cephalosporin C + H2O + O2 -> 7-(5-Carboxyl-5-oxopentanyl)aminocephalosporinate + NH3 + H2O2 in the cytosol. cephalosporin C:oxygen oxidoreductase (deaminating) (EC 1.4.3.3), encoded by ams:AMIS_39880.
- Cephalosporin C + H2O <-> Deacetylcephalosporin C + Acetate + H+ in the cytosol. Cephalosporin-C acetylhdrolase (EC 3.1.1.41), encoded by mcu:HMPREF0573_11899.
- Penam + H2O <-> Carboxylic acid + 6-Aminopenicillanate in the cytosol. Penicillin amidohydrolase (EC 3.5.1.11), encoded by euz:DVS28_a0029.